A KEGG organism pathway
Organism: Patiriisocius sp. Uisw_017 (Prokaryotes > Bacteria > Bacteroidota > Patiriisocius)
Projected from a reference pathway through KEGG orthologs, so not all of it need apply to this organism.
Only part of this genome's gene assignments is listed here.

[Genes]
* groL (ABXT67_08380): chaperonin GroEL [K04077; EC 5.6.1.7]

This pathway is Integrated stress response (ISR) signaling pathway - Patiriisocius sp. Uisw_017.
KEGG pathway pati04156
Class: Cellular Processes > Cell growth and death
